Faecalibacterium prausnitzii A2-165 (manuelgloeckler/ncmw): genome-scale metabolic model of Faecalibacterium prausnitzii
File iFap484_fbc2.xml in the GitHub repository manuelgloeckler/ncmw.

The model has 774 reactions, 776 metabolites and 484 genes. Metabolites by compartment: cytosol 601, extraorganism 103, boundary 72.

Subsystems (reactions, genes):
- Nucleotide: 79, 54
- Fatty Acids: 64, 12
- Exchange and demand reactions: 61, 0
- CELL WALL: 34, 43
- Glycerophospholipid Metabolism: 34, 8
- Exchange: 26, 2
- Arginine and Proline: 21, 21
- Membrane Lipid Metabolism: 20, 3
- Maltose and Maltopentaose and Maltotetraose and Maltotriose: 20, 10
- Amino Acids Transporter: 19, 22
- Glycolysis: 19, 27
- tRNA: 19, 19
- Porphyrin and chlorophyll metabolism: 18, 19
- Valine, Leucine, and Isoleucine: 15, 10
- FILL: 14, 0
- Glycine and Serine and Threonine: 13, 12
- Transporter: 12, 5
- Cysteine and Methionine: 12, 14
- Pyruvate: 11, 13
- Tyrosine, Tryptophan, and Phenylalanine: 11, 12
- TCA cycle I (prokaryotic): 9, 8
- PPP: 9, 7
- Glucuronate: 9, 11
- Alanine and Aspartate and Glutamate: 8, 9
- Histidine: 8, 8
- Lysine: 8, 9
- COA: 8, 10
- NAD: 8, 22
- Folate: 8, 7
- Thiamine Metabolism: 8, 9
- aerobactin: 7, 9
- Butyrate: 6, 5
- Vitamine B6 Metabolism: 6, 3
- Maltose and Maltopentaose and Maltotetraose and Maltotriose/Exchange: 6, 0
- coprogen: 6, 9
- Fe(III)hydoxamate: 6, 9
- TIGRFAM: 6, 5
- Polyketide sugar unit biosynthesis: 5, 6
- Fructose and Mantose: 5, 11
- Ferrichrome: 5, 9
- ferroxamine: 5, 9
- Transport, Inner Membrane: 5, 2
- Propionate: 4, 4
- D-Galactose: 4, 7
- N-acetylmuramate: 3, 4
- Glyoxylate Metabolism: 3, 5
- Salicin: 3, 3
- Melibiose: 3, 4
- Unassigned: 3, 2
- Fe+: 3, 4
- Copper: 3, 5
- Cobalt: 3, 11
- Biotin Metabolism: 2, 2
- Biosynthesis of siderophore group nonribosomal peptides: 2, 9
- Fructose and Mantose/Exchange: 2, 0
- Galactitol: 2, 4
- Lactose: 2, 4
- nickel: 2, 13
- zinc: 2, 4
- calcium: 2, 1
- Cadmium: 2, 4
- PFAM: 2, 2
- Folate Transporter: 2, 1
- Glucose Exchange: 1, 0
- Biomass: 1, 0
- Biomass1: 1, 0
- Glucose Transporter: 1, 0
- Glcucose Transporter: 1, 3
- Riboflavin Metabolism: 1, 1
- Enterochelin: 1, 9
- Allose/Exchange: 1, 0
- Allose: 1, 1
- Dehydro-D-gluconate: 1, 1
- Dehydro-D-gluconate/Exchange: 1, 0
- Trehalose: 1, 1
- Trehalose/Exchange: 1, 0
- Sucrose: 1, 1
- Sucrose/Exchange: 1, 0
- Psicoselysine: 1, 1
- Psicoselysine/Exchange: 1, 0
- Galactitol/Exchange: 1, 0
- D-Galactose/Exchange: 1, 0
- Lactose/Exchange: 1, 0
- Salicin/Exchange: 1, 1
- Melibiose/Exchange: 1, 0
- Glycerol: 1, 2
- tungstate: 1, 3
- tungstate/Exchange: 1, 0
- Fe(III)dicitrate: 1, 9
- Fe+3/Exchange: 1, 0
- Fe+2/Exchange: 1, 0
- Mercury: 1, 2
- Mercury/Exchange: 1, 0
- manganese: 1, 2
- manganese/Exchange: 1, 0
- molybdate: 1, 3
- zinc/Exchange: 1, 0
- Reactions with no subsystem: 1, 1
- Na/Exchange: 1, 0
- Copper/Exchange: 1, 0
- Cadmium/Exchange: 1, 0
- Cobalt/Exchange: 1, 0
- Phosphonate/Exchange: 1, 0
- uracil: 1, 2
- uracil/Exchange: 1, 0
- Folate Transporter/Exchane: 1, 0
- xanthine: 1, 1
- xanthine/Exchange: 1, 0
- potassium: 1, 1
- potassium/Exchange: 1, 0

Biomass reaction Biomass: 40 ATP_C10H16N5O13P3 [cytosol] + 40 H2O_H2O [cytosol] + 0.011843 Ammonium_H3N [cytosol] + 0.1537 L-Methionine_C5H11NO2S [cytosol] + 0.4232 L-Valine_C5H11NO2 [cytosol] + 0.2905 L-Isoleucine_C6H13NO2 [cytosol] + 0.404 L-Leucine_C6H13NO2 [cytosol] + 0.2537 L-Threonine_C4H9NO3 [cytosol] + 0.2211 L-Proline_C5H9NO2 [cytosol] + 0.5137 L-Alanine_C3H7NO2 [cytosol] + 0.2158 L-Serine_C3H7NO3 [cytosol] + 0.2411 L-Asparagine_C4H8N2O3 [cytosol] + 0.09158 L-Cysteine_C3H7NO2S [cytosol] + 0.6126 Glycine_C2H5NO2 [cytosol] + 0.001831 NAD+_C21H27N7O14P2 [cytosol] + 0.000447 NADP+_C21H28N7O17P3 [cytosol] + 0.2411 L-Aspartate_C4H7NO4 [cytosol] + 0.2632 L-Glutamate_C5H9NO4 [cytosol] + 0.2632 L-Glutamine_C5H10N2O3 [cytosol] + 0.2958 L-Arginine_C6H14N4O2 [cytosol] + 0.3432 L-Lysine_C6H14N2O2 [cytosol] + 0.1759 L-Phenylalanine_C9H11NO2 [cytosol] + 0.1379 L-Tyrosine_C9H11NO3 [cytosol] + 0.000223 10-Formyltetrahydrofolate_C20H23N7O7 [cytosol] + 0.1441 UTP_C9H15N2O15P3 [cytosol] + 0.1335 CTP_C9H16N3O14P3 [cytosol] + 0.02702 dCTP_C9H16N3O13P3 [cytosol] + 0.000223 5,10-Methylenetetrahydrofolate_C20H23N7O6 [cytosol] + 0.2151 GTP_C10H16N5O14P3 [cytosol] + 0.02702 dGTP_C10H16N5O13P3 [cytosol] + 0.02617 dATP_C10H16N5O12P3 [cytosol] + 0.124 Crosslinked peptideglycan_C203H318N28O87P2 [cytosol] + 0.02617 dTTP_C10H17N2O14P3 [cytosol] + 0.09474 L-Histidine_C6H9N3O2 [cytosol] + 0.05684 L-Tryptophan_C11H12N2O2 [cytosol] + 0.1294 capsular polysaccharide linkage unit, LPL specific_C30H59O32P1 [cytosol] => Biomass [boundary] + 40 ADP_C10H15N5O10P2 [cytosol] + 40 H+ [cytosol] + 40 Phosphate_H3O4P [cytosol] + 0.7739 Diphosphate_H4O7P2 [cytosol]